# Biosynthesis of cofactors - Agrilutibacter terrestris (part 2 of 2)
KEGG pathway lsx01240
Organism: Agrilutibacter terrestris (Prokaryotes > Bacteria > other Gammaproteobacteria > Agrilutibacter)
Projected from a reference pathway through KEGG orthologs, so not all of it need apply to this organism.

[Lipoic acid biosynthesis, plants and bacteria, octanoyl-ACP => dihydrolipoyl-E2/H (module M00881, complete in this genome)]
Step 2: [Lipoyl-carrier protein E2]-N6-octanoyl-L-lysine => Enzyme N6-(dihydrolipoyl)lysine. [Lipoyl-carrier protein E2]-N6-octanoyl-L-lysine + [Fe-S] cluster scaffold protein carrying a [4Fe-4S]2+ cluster + 2 S-Adenosyl-L-methionine + 2 Reduced [2Fe-2S] ferredoxin + 8 H+ <=> Enzyme N6-(dihydrolipoyl)lysine + [Fe-S] cluster scaffold protein + 2 Hydrogen sulfide + 4 Fe2+ + 2 L-Methionine + 2 5'-Deoxyadenosine + 2 Oxidized [2Fe-2S] ferredoxin (R12423, EC 2.8.1.8). Catalysed by lipoyl synthase: lipA (H8B22_09220).
Step 3: From the substrate of step 1: Octanoyl-[acp] => [Glycine cleavage system H]-N6-octanoyl-L-lysine. Octanoyl-[acp] + Glycine cleavage system H <=> [Glycine cleavage system H]-N6-octanoyl-L-lysine + Acyl-carrier protein (R12428, EC 2.3.1.181). Catalysed by lipoyl(octanoyl) transferase: lipB.
Step 4: [Glycine cleavage system H]-N6-octanoyl-L-lysine => Dihydrolipoylprotein. [Glycine cleavage system H]-N6-octanoyl-L-lysine + [Fe-S] cluster scaffold protein carrying a [4Fe-4S]2+ cluster + 2 S-Adenosyl-L-methionine + 2 Reduced [2Fe-2S] ferredoxin + 8 H+ <=> Dihydrolipoylprotein + [Fe-S] cluster scaffold protein + 2 Hydrogen sulfide + 4 Fe2+ + 2 L-Methionine + 2 5'-Deoxyadenosine + 2 Oxidized [2Fe-2S] ferredoxin (R12424, EC 2.8.1.8). Catalysed by lipoyl synthase: lipA.

[Glutathione biosynthesis, glutamate => glutathione (module M00118, complete in this genome)]
Step 1: L-Glutamate => gamma-L-Glutamyl-L-cysteine. ATP + L-Glutamate + L-Cysteine <=> ADP + Orthophosphate + gamma-L-Glutamyl-L-cysteine (R00894, EC 6.3.2.2). Catalysed by glutamate---cysteine ligase: H8B22_06120.
Step 2: gamma-L-Glutamyl-L-cysteine => Glutathione. ATP + gamma-L-Glutamyl-L-cysteine + Glycine <=> ADP + Orthophosphate + Glutathione (R00497, EC 6.3.2.3). Catalysed by glutathione synthase: gshB (H8B22_03325).

[Ubiquinone biosynthesis, prokaryotes, chorismate (+ polyprenyl-PP) => ubiquinol (module M00117, partly present)]
Step 1: Chorismate <=> 4-Hydroxybenzoate. 4-Hydroxybenzoate + Pyruvate <=> Chorismate (R01302, EC 4.1.3.40). Catalysed by chorismate lyase / 3-hydroxybenzoate synthase: H8B22_08350.
Step 2: 4-Hydroxybenzoate + all-trans-Polyprenyl diphosphate => 4-Hydroxy-3-polyprenylbenzoate. all-trans-Polyprenyl diphosphate + 4-Hydroxybenzoate <=> 4-Hydroxy-3-polyprenylbenzoate + Diphosphate (R05000, EC 2.5.1.39). Catalysed by 4-hydroxybenzoate polyprenyltransferase: ubiA (H8B22_07840).
Step 3: 4-Hydroxy-3-polyprenylbenzoate => 2-Polyprenylphenol. Reaction R04985. No gene is listed for this step.
Step 4: 2-Polyprenylphenol => 2-Polyprenyl-6-hydroxyphenol. Reaction R08768. No gene is listed for this step.
Step 5: 2-Polyprenyl-6-hydroxyphenol => 2-Polyprenyl-6-methoxyphenol. 2-Polyprenyl-6-hydroxyphenol + S-Adenosyl-L-methionine <=> 2-Polyprenyl-6-methoxyphenol + S-Adenosyl-L-homocysteine (R08769, EC 2.1.1.222). Catalysed by 2-polyprenyl-6-hydroxyphenyl methylase / 3-demethylubiquinone-9 3-methyltransferase: ubiG (H8B22_13365).
Step 6: 2-Polyprenyl-6-methoxyphenol => 2-Methoxy-6-all-trans-polyprenyl-1,4-benzoquinol. 2-Polyprenyl-6-methoxyphenol + Oxygen <=> 2-Methoxy-6-all-trans-polyprenyl-1,4-benzoquinol + H2O (R12658, EC 1.14.13.-). Catalysed by 2-octaprenyl-6-methoxyphenol hydroxylase: ubiH (H8B22_10025).
Step 7: 2-Methoxy-6-all-trans-polyprenyl-1,4-benzoquinol => 5-Methoxy-2-methyl-3-(all-trans-polyprenyl)benzene-1,4-diol. S-Adenosyl-L-methionine + 2-Methoxy-6-all-trans-polyprenyl-1,4-benzoquinol <=> S-Adenosyl-L-homocysteine + 5-Methoxy-2-methyl-3-(all-trans-polyprenyl)benzene-1,4-diol (R09737, EC 2.1.1.201). Catalysed by demethylmenaquinone methyltransferase / 2-methoxy-6-polyprenyl-1,4-benzoquinol methylase: ubiE (H8B22_09125).
Step 8: 5-Methoxy-2-methyl-3-(all-trans-polyprenyl)benzene-1,4-diol => 3-Demethylubiquinol. 5-Methoxy-2-methyl-3-(all-trans-polyprenyl)benzene-1,4-diol + Reduced acceptor + Oxygen <=> 3-Demethylubiquinol + Acceptor + H2O (R12067, EC 1.14.99.60). Catalysed by 3-demethoxyubiquinol 3-hydroxylase: H8B22_10030; 3-demethoxyubiquinol 3-hydroxylase: coq7 (H8B22_04285).
Step 9: 3-Demethylubiquinol => Ubiquinol. S-Adenosyl-L-methionine + 3-Demethylubiquinol <=> S-Adenosyl-L-homocysteine + Ubiquinol (R12657, EC 2.1.1.64). Catalysed by 2-polyprenyl-6-hydroxyphenyl methylase / 3-demethylubiquinone-9 3-methyltransferase: ubiG.

[De novo pyrimidine biosynthesis, glutamine (+ PRPP) => UMP (module M00051, partly present)]
Step 1: L-Glutamine => Carbamoyl phosphate. 2 ATP + L-Glutamine + HCO3- + H2O <=> 2 ADP + Orthophosphate + L-Glutamate + Carbamoyl phosphate (R00575, EC 6.3.5.5). Catalysed by carbamoyl-phosphate synthase large subunit: carB (H8B22_00300); carbamoyl-phosphate synthase small subunit: carA (H8B22_00310).
Step 2: Carbamoyl phosphate => N-Carbamoyl-L-aspartate. Carbamoyl phosphate + L-Aspartate <=> Orthophosphate + N-Carbamoyl-L-aspartate (R01397, EC 2.1.3.2). Catalysed by aspartate carbamoyltransferase catalytic subunit: H8B22_02880.
Step 3: N-Carbamoyl-L-aspartate => (S)-Dihydroorotate. (S)-Dihydroorotate + H2O <=> N-Carbamoyl-L-aspartate (R01993, EC 3.5.2.3). Catalysed by dihydroorotase: H8B22_13405.
Step 4: (S)-Dihydroorotate => Orotate. (S)-Dihydroorotate + Quinone <=> Orotate + Hydroquinone (R01868, EC 1.3.5.2). Catalysed by dihydroorotate dehydrogenase: H8B22_01650.
Step 5: Orotate + 5-Phospho-alpha-D-ribose 1-diphosphate => Orotidine 5'-phosphate. Orotidine 5'-phosphate + Diphosphate <=> Orotate + 5-Phospho-alpha-D-ribose 1-diphosphate (R01870, EC 2.4.2.10). Catalysed by orotate phosphoribosyltransferase: pyrE (H8B22_06495).
Step 6: Orotidine 5'-phosphate => UMP. Orotidine 5'-phosphate <=> UMP + CO2 (R00965, EC 4.1.1.23). Catalysed by orotidine-5'-phosphate decarboxylase: pyrF (H8B22_03905).

[Thiamine biosynthesis, prokaryotes, AIR (+ DXP/tyrosine) => TMP/TPP (module M00127, partly present)]
Step 1: Sulfur-carrier protein => Adenylyl-[sulfur-carrier protein]. Reaction R07459. No gene is listed for this step.
Step 2: Adenylyl-[sulfur-carrier protein] => Thiocarboxy-[sulfur-carrier protein]. Reaction R07461. No gene is listed for this step.
Step 3: New starting compound: L-Tyrosine => Iminoglycine. Reaction R10246. No gene is listed for this step.
Step 4: 1-Deoxy-D-xylulose 5-phosphate + Iminoglycine + Thiocarboxy-[sulfur-carrier protein] => 2-[(2R,5Z)-2-Carboxy-4-methylthiazol-5(2H)-ylidene]ethyl phosphate. 1-Deoxy-D-xylulose 5-phosphate + Iminoglycine + Thiocarboxy-[sulfur-carrier protein] <=> 2-[(2R,5Z)-2-Carboxy-4-methylthiazol-5(2H)-ylidene]ethyl phosphate + Sulfur-carrier protein + 2 H2O (R10247, EC 2.8.1.10). Catalysed by thiazole synthase: H8B22_09820.
Step 5: 2-[(2R,5Z)-2-Carboxy-4-methylthiazol-5(2H)-ylidene]ethyl phosphate => 2-(2-Carboxy-4-methylthiazol-5-yl)ethyl phosphate. Reaction R09977. No gene is listed for this step.
Step 6: New starting compound: Aminoimidazole ribotide => 4-Amino-2-methyl-5-(phosphooxymethyl)pyrimidine. Aminoimidazole ribotide + S-Adenosyl-L-methionine <=> 4-Amino-2-methyl-5-(phosphooxymethyl)pyrimidine + 5'-Deoxyadenosine + L-Methionine + Formate + CO (R03472, EC 4.1.99.17). Catalysed by phosphomethylpyrimidine synthase: thiC (H8B22_04805).
Step 7: 4-Amino-2-methyl-5-(phosphooxymethyl)pyrimidine => 4-Amino-5-hydroxymethyl-2-methylpyrimidine diphosphate. ATP + 4-Amino-2-methyl-5-(phosphooxymethyl)pyrimidine <=> ADP + 4-Amino-5-hydroxymethyl-2-methylpyrimidine diphosphate (R04509, EC 2.7.4.7). Catalysed by hydroxymethylpyrimidine/phosphomethylpyrimidine kinase: thiD (H8B22_12710).
Step 8: 4-Amino-5-hydroxymethyl-2-methylpyrimidine diphosphate + 2-(2-Carboxy-4-methylthiazol-5-yl)ethyl phosphate => Thiamin monophosphate. 4-Amino-5-hydroxymethyl-2-methylpyrimidine diphosphate + 2-(2-Carboxy-4-methylthiazol-5-yl)ethyl phosphate <=> Thiamin monophosphate + Diphosphate + CO2 (R10712, EC 2.5.1.3). Catalysed by thiamine-phosphate pyrophosphorylase: H8B22_04700.
Step 9: Thiamin monophosphate => Thiamin diphosphate. ATP + Thiamin monophosphate <=> ADP + Thiamin diphosphate (R00617, EC 2.7.4.16). Catalysed by thiamine-monophosphate kinase: thiL (H8B22_03840).

[Pyridoxal phosphate biosynthesis, erythrose-4P => pyridoxal-P (module M00124, partly present)]
Step 1: D-Erythrose 4-phosphate <=> 4-Phospho-D-erythronate. Reaction R01825. No gene is listed for this step.
Step 2: 4-Phospho-D-erythronate <=> 2-Oxo-3-hydroxy-4-phosphobutanoate. Reaction R04210. No gene is listed for this step.
Step 3: 2-Oxo-3-hydroxy-4-phosphobutanoate <=> O-Phospho-4-hydroxy-L-threonine. O-Phospho-4-hydroxy-L-threonine + 2-Oxoglutarate <=> 2-Oxo-3-hydroxy-4-phosphobutanoate + L-Glutamate (R05085, EC 2.6.1.52). Catalysed by phosphoserine aminotransferase: serC (H8B22_14295).
Step 4: O-Phospho-4-hydroxy-L-threonine => 2-Amino-3-oxo-4-phosphonooxybutyrate. O-Phospho-4-hydroxy-L-threonine + NAD+ <=> 2-Amino-3-oxo-4-phosphonooxybutyrate + NADH + H+ (R05681, EC 1.1.1.262). Catalysed by 4-hydroxythreonine-4-phosphate dehydrogenase: pdxA (H8B22_03160).
Step 5: 2-Amino-3-oxo-4-phosphonooxybutyrate => 3-Amino-2-oxopropyl phosphate. 2-Amino-3-oxo-4-phosphonooxybutyrate <=> 3-Amino-2-oxopropyl phosphate + CO2 (R07406, EC 1.1.1.262). Catalysed by 4-hydroxythreonine-4-phosphate dehydrogenase: pdxA.
Step 6: 3-Amino-2-oxopropyl phosphate => Pyridoxine phosphate. 3-Amino-2-oxopropyl phosphate + 1-Deoxy-D-xylulose 5-phosphate <=> Pyridoxine phosphate + Orthophosphate + 2 H2O (R05838, EC 2.6.99.2). Catalysed by pyridoxine 5-phosphate synthase: H8B22_07300.
Step 7: Pyridoxine phosphate => Pyridoxal phosphate. Pyridoxine phosphate + Oxygen <=> Hydrogen peroxide + Pyridoxal phosphate (R00278, EC 1.4.3.5). Catalysed by pyridoxamine 5'-phosphate oxidase: pdxH (H8B22_02940).

[Pantothenate biosynthesis, valine/L-aspartate => pantothenate (module M00119, partly present)]
Step 1: L-Valine <=> 3-Methyl-2-oxobutanoic acid. L-Valine + 2-Oxoglutarate <=> 3-Methyl-2-oxobutanoic acid + L-Glutamate (R01214, EC 2.6.1.42). Catalysed by branched-chain amino acid aminotransferase: H8B22_04840, H8B22_09865.
Step 2: 3-Methyl-2-oxobutanoic acid => 2-Dehydropantoate. 5,10-Methylenetetrahydrofolate + 3-Methyl-2-oxobutanoic acid + H2O <=> Tetrahydrofolate + 2-Dehydropantoate (R01226, EC 2.1.2.11). Catalysed by 3-methyl-2-oxobutanoate hydroxymethyltransferase: panB (H8B22_12765).
Step 3: 2-Dehydropantoate => (R)-Pantoate. Reaction R02472. No gene is listed for this step.
Step 4: New starting compound: L-Aspartate => beta-Alanine. L-Aspartate <=> beta-Alanine + CO2 (R00489, EC 4.1.1.11). Catalysed by aspartate 1-decarboxylase: H8B22_12775.
Step 5: (R)-Pantoate + beta-Alanine => Pantothenate. ATP + (R)-Pantoate + beta-Alanine <=> AMP + Diphosphate + Pantothenate (R02473, EC 6.3.2.1). Catalysed by pantoate--beta-alanine ligase: H8B22_12770.

[C1-unit interconversion, prokaryotes (module M00140, partly present)]
Step 1: Tetrahydrofolate => 5,10-Methylenetetrahydrofolate. 5,10-Methylenetetrahydrofolate + Glycine + H2O <=> Tetrahydrofolate + L-Serine (R00945, EC 2.1.2.1). Catalysed by glycine hydroxymethyltransferase: H8B22_03885.
Step 2: 5,10-Methylenetetrahydrofolate <=> 5,10-Methenyltetrahydrofolate. 5,10-Methylenetetrahydrofolate + NADP+ <=> 5,10-Methenyltetrahydrofolate + NADPH (R01220, EC 1.5.1.5). Catalysed by methylenetetrahydrofolate dehydrogenase (NADP+) / methenyltetrahydrofolate cyclohydrolase: folD (H8B22_14595).
Step 3: 5,10-Methenyltetrahydrofolate <=> 10-Formyltetrahydrofolate. 5,10-Methenyltetrahydrofolate + H2O <=> 10-Formyltetrahydrofolate + H+ (R01655, EC 3.5.4.9). Catalysed by methylenetetrahydrofolate dehydrogenase (NADP+) / methenyltetrahydrofolate cyclohydrolase: folD.
Step 4: 10-Formyltetrahydrofolate => Tetrahydrofolate. Reaction R00943. No gene is listed for this step.

[Coenzyme A biosynthesis, pantothenate => CoA (module M00120, partly present)]
Step 1: Pantothenate => D-4'-Phosphopantothenate. ATP + Pantothenate <=> ADP + D-4'-Phosphopantothenate (R03018, EC 2.7.1.33). Catalysed by type III pantothenate kinase: H8B22_04515.
Step 2: D-4'-Phosphopantothenate => (R)-4'-Phosphopantothenoyl-L-cysteine. Reaction R04230 or R04231. No gene is listed for this step.
Step 3: (R)-4'-Phosphopantothenoyl-L-cysteine => Pantetheine 4'-phosphate. Reaction R03269. No gene is listed for this step.
Step 4: Pantetheine 4'-phosphate => Dephospho-CoA. ATP + Pantetheine 4'-phosphate <=> Diphosphate + Dephospho-CoA (R03035, EC 2.7.7.3). Catalysed by pantetheine-phosphate adenylyltransferase: coaD (H8B22_11680).
Step 5: Dephospho-CoA => CoA. ATP + Dephospho-CoA <=> ADP + CoA (R00130, EC 2.7.1.24). Catalysed by dephospho-CoA kinase: H8B22_03705.

[Further reactions]
- 1,4-Dihydroxy-2-naphthoyl-CoA => 1,4-Dihydroxy-2-naphthoate. 1,4-Dihydroxy-2-naphthoyl-CoA + H2O <=> 1,4-Dihydroxy-2-naphthoate + CoA (R07262, EC 3.1.2.28). Catalysed by 1,4-dihydroxy-2-naphthoyl-CoA hydrolase: H8B22_07005.
- Demethylmenaquinol => Menaquinol. Demethylmenaquinol + S-Adenosyl-L-methionine <=> Menaquinol + S-Adenosyl-L-homocysteine (R09736, EC 2.1.1.163). Catalysed by demethylmenaquinone methyltransferase / 2-methoxy-6-polyprenyl-1,4-benzoquinol methylase: ubiE.
- Cob(II)yrinate a,c diamide => Adenosyl cobyrinate a,c diamide. 2 ATP + 2 Cob(II)yrinate a,c diamide + [Reduced NADPH---hemoprotein reductase] <=> 2 Triphosphate + 2 Adenosyl cobyrinate a,c diamide + [Oxidized NADPH---hemoprotein reductase] (R12184, EC 2.5.1.17). Catalysed by cob(I)alamin adenosyltransferase: H8B22_10015.
- Coproporphyrin III => Fe-coproporphyrin III. Fe-coproporphyrin III + 2 H+ <=> Coproporphyrin III + Fe2+ (R11329, EC 4.99.1.9). Catalysed by protoporphyrin/coproporphyrin ferrochelatase: hemH.
- D-Glucose 1-phosphate => UDP-glucose. UTP + D-Glucose 1-phosphate <=> Diphosphate + UDP-glucose (R00289, EC 2.7.7.9). Catalysed by UTP--glucose-1-phosphate uridylyltransferase: galU (H8B22_14495).
- UDP-glucose => UDP-glucuronate. UDP-glucose + H2O + 2 NAD+ <=> UDP-glucuronate + 2 NADH + 2 H+ (R00286, EC 1.1.1.22). Catalysed by UDPglucose 6-dehydrogenase: H8B22_00770.
- Thiamin monophosphate => Thiamine. Thiamin monophosphate + H2O <=> Thiamine + Orthophosphate (R02135, EC 3.1.3.1). Catalysed by alkaline phosphatase: H8B22_10990, H8B22_12135.
- 8-Amino-7-(carboxyamino)nonanoate => Dethiobiotin. 8-Amino-7-(carboxyamino)nonanoate + ATP <=> Dethiobiotin + ADP + Orthophosphate (R12934, EC 6.3.3.3). Catalysed by dethiobiotin synthetase: bioD.
- 4-Amino-4-deoxychorismate => 4-Aminobenzoate. 4-Amino-4-deoxychorismate <=> 4-Aminobenzoate + Pyruvate (R05553, EC 4.1.3.38). Catalysed by 4-amino-4-deoxychorismate lyase: pabC (H8B22_01850).
- Phylloquinone => Phylloquinol. Phylloquinone + NADH + H+ <=> Phylloquinol + NAD+ (R03816, EC 1.6.5.2). Catalysed by NAD(P)H dehydrogenase (quinone): wrbA (H8B22_10225).
- Heme => Heme O. Heme + H2O + trans,trans-Farnesyl diphosphate <=> Heme O + Diphosphate (R07411, EC 2.5.1.141). Catalysed by heme o synthase: H8B22_06330.
- Heme O => Heme A. Heme O + H2O + 2 Acceptor <=> Heme A + 2 Reduced acceptor (R07412, EC 1.17.99.9). Catalysed by heme a synthase: H8B22_06335.
- GTP => 7,8-Dihydroneopterin 3'-triphosphate. GTP + H2O <=> 7,8-Dihydroneopterin 3'-triphosphate + Formate (R00424, EC 3.5.4.16). Catalysed by GTP cyclohydrolase IA: folE; GTP cyclohydrolase IB: H8B22_13380.
- 7,8-Dihydroneopterin 3'-triphosphate => 6-Pyruvoyltetrahydropterin. 7,8-Dihydroneopterin 3'-triphosphate <=> 6-Pyruvoyltetrahydropterin + Triphosphate (R04286, EC 4.2.3.12). Catalysed by 6-pyruvoyltetrahydropterin/6-carboxytetrahydropterin synthase: queD (H8B22_05175).
- 4-Methyl-5-(2-phosphooxyethyl)thiazole + 4-Amino-5-hydroxymethyl-2-methylpyrimidine diphosphate => Thiamin monophosphate. 4-Amino-5-hydroxymethyl-2-methylpyrimidine diphosphate + 4-Methyl-5-(2-phosphooxyethyl)thiazole <=> Diphosphate + Thiamin monophosphate (R03223, EC 2.5.1.3). Catalysed by thiamine-phosphate pyrophosphorylase: H8B22_04700.
- Menaquinone => Menaquinol. Menaquinone + H+ + NADH <=> Menaquinol + NAD+ (R02964, EC 1.6.5.2). Catalysed by NAD(P)H dehydrogenase (quinone): wrbA.
- NAD+ => NADP+. ATP + NAD+ <=> ADP + NADP+ (R00104, EC 2.7.1.23). Catalysed by NAD+ kinase: H8B22_00720.
- Dihydrofolate <=> Folate. Dihydrofolate + NAD+ <=> Folate + NADH + H+ (R02235, EC 1.5.1.3). Catalysed by dihydrofolate reductase: H8B22_03180.
- Folate => Tetrahydrofolate. Tetrahydrofolate + 2 NAD+ <=> Folate + 2 NADH + 2 H+ (R00937, EC 1.5.1.3). Catalysed by dihydrofolate reductase: H8B22_03180.
- Tetrahydrofolate <=> THF-L-glutamate. ATP + Tetrahydrofolate + L-Glutamate <=> ADP + Orthophosphate + THF-L-glutamate (R00942, EC 6.3.2.17). Catalysed by dihydrofolate synthase / folylpolyglutamate synthase: folC.
- Folate => Tetrahydrofolate. Tetrahydrofolate + 2 NADP+ <=> Folate + 2 NADPH + 2 H+ (R00940, EC 1.5.1.3). Catalysed by dihydrofolate reductase: H8B22_03180.
- Dihydrofolate <=> Folate. Dihydrofolate + NADP+ <=> Folate + NADPH + H+ (R02236, EC 1.5.1.3). Catalysed by dihydrofolate reductase: H8B22_03180.
- UDP-glucuronate <=> UDP-D-galacturonate (R01385, EC 5.1.3.6). Catalysed by UDP-glucuronate 4-epimerase: H8B22_00055, H8B22_07980.
- 4-Amino-5-hydroxymethyl-2-methylpyrimidine => 4-Amino-2-methyl-5-(phosphooxymethyl)pyrimidine. ATP + 4-Amino-5-hydroxymethyl-2-methylpyrimidine <=> ADP + 4-Amino-2-methyl-5-(phosphooxymethyl)pyrimidine (R03471, EC 2.7.1.49). Catalysed by hydroxymethylpyrimidine/phosphomethylpyrimidine kinase: thiD.
- Enzyme N6-(dihydrolipoyl)lysine <=> Enzyme N6-(lipoyl)lysine. Enzyme N6-(dihydrolipoyl)lysine + NAD+ <=> Enzyme N6-(lipoyl)lysine + NADH + H+ (R07618, EC 1.8.1.4). Catalysed by dihydrolipoyl dehydrogenase: lpdA (H8B22_00870), lpdA (H8B22_05440).
- L-Methionine => S-Adenosyl-L-methionine. Orthophosphate + Diphosphate + S-Adenosyl-L-methionine <=> ATP + L-Methionine + H2O (R00177, EC 2.5.1.6). Catalysed by S-adenosylmethionine synthetase: H8B22_09895.
- Cob(I)alamin => Cobamide coenzyme. ATP + Cob(I)alamin <=> Triphosphate + Cobamide coenzyme (R01492, EC 2.5.1.17). Catalysed by cob(I)alamin adenosyltransferase: H8B22_10015.
- Biopterin => Tetrahydrobiopterin. Tetrahydrobiopterin + 2 NADP+ <=> Biopterin + 2 NADPH + 2 H+ (R01812, EC 1.5.1.33). Catalysed by pteridine reductase: H8B22_06240.
- 3-(4-Hydroxyphenyl)pyruvate => Homogentisate. 3-(4-Hydroxyphenyl)pyruvate + Oxygen <=> Homogentisate + CO2 (R02521, EC 1.13.11.27). Catalysed by 4-hydroxyphenylpyruvate dioxygenase: hppD (H8B22_04420).
- Biopterin => 7,8-Dihydrobiopterin. 7,8-Dihydrobiopterin + NADP+ <=> Biopterin + NADPH + H+ (R12644, EC 1.5.1.33). Catalysed by pteridine reductase: H8B22_06240.
- 7,8-Dihydrobiopterin => Tetrahydrobiopterin. Tetrahydrobiopterin + NADP+ <=> 7,8-Dihydrobiopterin + NADPH + H+ (R11765, EC 1.5.1.3, 1.5.1.33). Catalysed by dihydrofolate reductase: H8B22_03180; pteridine reductase: H8B22_06240.
- THF-polyglutamate <=> THF-polyglutamate. ATP + THF-polyglutamate(n) + L-Glutamate <=> ADP + Orthophosphate + THF-polyglutamate(n+1) (R04241, EC 6.3.2.17). Catalysed by dihydrofolate synthase / folylpolyglutamate synthase: folC.

[Modules complete in this genome]
- Riboflavin biosynthesis, plants and bacteria, GTP => riboflavin/FMN/FAD (M00125)
- Tetrahydrofolate biosynthesis, GTP => THF (M00126)
- Adenine ribonucleotide biosynthesis, IMP => ADP,ATP (M00049)
- Pyrimidine ribonucleotide biosynthesis, UMP => UDP/UTP,CDP/CTP (M00052)
- Glutathione biosynthesis, glutamate => glutathione (M00118)
- Heme biosynthesis, plants and bacteria, glutamate => heme (M00121)
- Biotin biosynthesis, pimeloyl-ACP/CoA => biotin (M00123)
- Pimeloyl-ACP biosynthesis, BioC-BioH pathway, malonyl-ACP => pimeloyl-ACP (M00572)
- Siroheme biosynthesis, glutamyl-tRNA => siroheme (M00846)
- Lipoic acid biosynthesis, plants and bacteria, octanoyl-ACP => dihydrolipoyl-E2/H (M00881)
- Molybdenum cofactor biosynthesis, GTP => molybdenum cofactor (M00880)
- NAD biosynthesis, tryptophan => quinolinate => NAD (M00912)
